A KEGG organism pathway
Organism: Xylella fastidiosa 9a5c (Prokaryotes > Bacteria > other Gammaproteobacteria > Xylella)
Derived from the reference map by orthology, which does not show that the pathway is active here.

Reaction sequence 1:
(1) Sulfate <=> Adenylyl sulfate. ATP + Sulfate <=> Diphosphate + Adenylyl sulfate (R00529, EC 2.7.7.4). Catalysed by bifunctional enzyme CysN/CysC: XF_1501; sulfate adenylyltransferase subunit 2: XF_1500.
(2) Adenylyl sulfate => 3'-Phosphoadenylyl sulfate. ATP + Adenylyl sulfate <=> ADP + 3'-Phosphoadenylyl sulfate (R00509, EC 2.7.1.25). Catalysed by bifunctional enzyme CysN/CysC: XF_1501.
(3) 3'-Phosphoadenylyl sulfate => Sulfite. Thioredoxin + 3'-Phosphoadenylyl sulfate <=> Thioredoxin disulfide + Sulfite + Adenosine 3',5'-bisphosphate (R02021, EC 1.8.4.8). Catalysed by phosphoadenosine phosphosulfate reductase: XF_1497.
(4) Sulfite <=> Hydrogen sulfide. Hydrogen sulfide + 3 NADP+ + 3 H2O <=> Sulfite + 3 NADPH + 3 H+ (R00858, EC 1.8.1.2). Catalysed by sulfite reductase (NADPH) flavoprotein alpha-component: XF_1499; sulfite reductase (NADPH) hemoprotein beta-component: XF_1498.

Further reactions:
  O-Acetyl-L-serine + Hydrogen sulfide => L-Cysteine. O-Acetyl-L-serine + Hydrogen sulfide <=> L-Cysteine + Acetate (R00897, EC 2.5.1.47). Catalysed by cysteine synthase: XF_0128, XF_0831.
  3'-Phosphoadenylyl sulfate => Adenylyl sulfate. 3'-Phosphoadenylyl sulfate + H2O <=> Adenylyl sulfate + Orthophosphate (R00508, EC 3.1.3.7). Catalysed by 3'(2'), 5'-bisphosphate nucleotidase: XF_0187.
  O-Succinyl-L-homoserine + Hydrogen sulfide => Succinate + L-Homocysteine. O-Succinyl-L-homoserine + Hydrogen sulfide <=> L-Homocysteine + Succinate (R01288, EC 2.5.1.48). Catalysed by cystathionine gamma-synthase: XF_0864.
  L-Homoserine => O-Succinyl-L-homoserine. Succinyl-CoA + L-Homoserine <=> CoA + O-Succinyl-L-homoserine (R01777, EC 2.3.1.46). Catalysed by homoserine O-acetyltransferase/O-succinyltransferase: XF_2465, XF_0863.

Other genes on the map:
  XF_1344: ABC transporter sulfate binding protein [K23163]
  XF_1345: ABC transporter sulfate permease [K02046]
  XF_1346: ABC transporter sulfate permease [K02047]
  XF_1347: sulfate ABC transporter ATP-binding protein [K02045; EC 7.3.2.3]

This pathway is Sulfur metabolism - Xylella fastidiosa 9a5c.
KEGG pathway xfa00920
Class: Metabolism > Energy metabolism

Sulfur is an essential element for life and the metabolism of organic sulfur compounds plays an important role in the global sulfur cycle. Sulfur occurs in various oxidation states ranging from +6 in sulfate to -2 in sulfide (H2S). Sulfate reduction can occur in both an energy consuming assimilatory pathway and an energy producing dissimilatory pathway. The assimilatory pathway, which is found in a wide range of organisms, produces reduced sulfur compounds for the biosynthesis of S-containing amino acids and does not lead to direct excretion of sulfide. In the dissimilatory pathway, which is restricted to obligatory anaerobic bacterial and archaeal lineages, sulfate (or sulfur) is the terminal electron acceptor of the respiratory chain producing large quantities of inorganic sulfide. Both pathways start from the activation of sulfate by reaction with ATP to form adenylyl sulfate (APS). In the assimilatory pathway APS is converted to 3'-phosphoadenylyl sulfate (PAPS) and then reduced to sulfite, and sulfite is further reduced to sulfide by the assimilatory sulfite reductase. In the dissimilatory pathway APS is directly reduced to sulfite, and sulfite is further reduced to sulfide by the dissimilatory sulfite reductase. The capacity for oxidation of sulfur is quite widespread among bacteria and archaea, comprising phototrophs and chemolithoautotrophs. The SOX (sulfur-oxidation) system is a well-known sulfur oxidation pathway and is found in both photosynthetic and non-photosynthetic sulfur-oxidizing bacteria. Green sulfur bacteria and purple sulfur bacteria carry out anoxygenic photosynthesis with reduced sulfur compounds such as sulfide and elemental sulfur, as well as thiosulfate (in some species with the SOX system), as the electron donor for photoautotrophic growth. In some chemolithoautotrophic sulfur oxidizers (such as Thiobacillus denitrificans), it has been suggested that dissimilatory sulfur reduction enzymes operate in the reverse direction, forming a sulfur oxidation pathway from sulfite to APS and then to sulfate.

Modules complete in this genome:
  Assimilatory sulfate reduction, sulfate => H2S (M00176)
